Gut microbiome atlas model msp_0266: Chlorocyclohexane and chlorobenzene degradation
Organism: Fusobacterium ulcerans (metagenomic species pangenome msp_0266)
6 reactions.
The model file names no subsystems; reactions are grouped by the subsystem or pathway that their identifiers have in BiGG, VMH, KEGG or MetaCyc, so a group may be only a fragment of its pathway.

1. 4-Carboxymethylenebut-2-en-4-olide lactonohydrolase, EC 3.1.1.45
   H2O + 4-Carboxymethylenebut-2-en-4-olide => H+ + Maleylacetate  (cytosol)

2. Chloroacetic acid halidohydrolase, EC 3.8.1.2, 3.8.1.3
   H2O + Chloroacetic acid <=> H+ + Cl- + Glycolate  (cytosol)

3. Protoanemonin lactonohydrolase, EC 3.1.1.45
   H2O + Protoanemonin => H+ + cis-Acetylacrylate  (cytosol)

4. rxn03801, EC 3.1.1.45
   H2O + cis-2-Chlorodienelactone => H+ + 2-Chloromaleylacetate  (cytosol)

5. 4-carboxymethylenebut-2-en-4-olide lactonohydrolase, EC 3.1.1.45
   H2O + 2,5-Dichloro-carboxymethylenebut-2-en-4-olide => H+ + 2,5-Dichloro-4-oxohex-2-enedioate  (cytosol)

6. 4-carboxymethylenebut-2-en-4-olide lactonohydrolase, EC 3.1.1.45
   H2O + trans-4-Carboxymethylenebut-2-en-4-olide => H+ + Maleylacetate  (cytosol)